Lipopolysaccharide Biosynthesis / Recycling in an organism or community that the file does not name
Subsystem of NT5042 (franciscozorrilla/melanie_screen_GEMs), a genome-scale metabolic model of an organism or community that the file does not name. It holds 4 reactions.
The model file names no subsystems; reactions are grouped by the subsystem or pathway that their identifiers have in BiGG, VMH, KEGG or MetaCyc, so a group may be only a fragment of its pathway.

- Undecaprenyl phosphate + UDPgalactose => UMP + Undecaprenyl-diphosphate-galactose in the cytosol. Galactosyltransferase LPS O antigen biosynthesis, no gene assigned.
- DTDP-L-rhamnose + Undecaprenyl-diphosphate-galactose => DTDP + H+ + Undecaprenyl-diphosphate-galactose-rhamnose in the cytosol. Rhamnosyl transferase LPS O antigen biosynthesis, no gene assigned.
- GDP-D-mannose + Undecaprenyl-diphosphate-galactose-rhamnose => GDP + H+ + Undecaprenyl-diphosphate-galactose-rhamnose-mannose in the cytosol. Mannosyl transferase LPS O antigen biosynthesis, no gene assigned.
- Undecaprenyl-diphosphate-galactose-rhamnose-mannose + CDP-abequose => CDP + H+ + Undecaprenyl diphosphate galactose-rhamnose-mannose-abequose in the cytosol. Abequosyl transferase LPS O antigen biosynthesis, no gene assigned.